One subsystem of output_orthofinder_from_HS (PaulineGHG/aucomana), a genome-scale metabolic model of an organism or community that the file does not name: 6 reactions and 5 genes.

reaction | equation | compartment | EC | gene rule | PMID
anthranilate synthase | chorismate + L-glutamine ⇌ H+ + anthranilate + L-glutamate + pyruvate | cytosol | - | (EC042_1390) or (EC042_1389) | -
anthranilate synthase, component II | N-(5-phosphoribosyl)-anthranilate + diphosphate ⇌ anthranilate + 5-phospho-α-D-ribose 1-diphosphate | cytosol | - | EC042_1389 | -
tryptophan biosynthesis protein trpCF | N-(5-phosphoribosyl)-anthranilate → 1-(2-carboxyphenylamino)-1-deoxy-D-ribulose 5-phosphate | cytosol | - | EC042_1388 | -
tryptophan biosynthesis protein trpCF | H+ + 1-(2-carboxyphenylamino)-1-deoxy-D-ribulose 5-phosphate → (1S,2R)-1-C-(indol-3-yl)glycerol 3-phosphate + CO2 + H2O | cytosol | - | EC042_1388 | -
tryptophan synthase | (1S,2R)-1-C-(indol-3-yl)glycerol 3-phosphate ⇌ indole + D-glyceraldehyde 3-phosphate | cytosol | - | (EC042_1387) or (EC042_1386) | -
tryptophan synthase | L-serine + indole → L-tryptophan + H2O | cytosol | - | (EC042_1387) or (EC042_1386) | -

Genes: EC042_1390, EC042_1389, EC042_1388, EC042_1387, EC042_1386

Subsystem: L-tryptophan biosynthesis